Exchange and demand reactions in an organism or community that the file does not name
Subsystem of B_uniformis (behzadk/ParaGEM), a genome-scale metabolic model of an organism or community that the file does not name. It holds 155 reactions.

Boundary reactions, extracellular space, both ways: (S)-Propane-1,2-diol; D-Glucose; H2O; H+; 2-Phosphoglycolate; L-Leucine; 3'-AMP; 3'-cmp; 3'-GMP; 3-Methylbutanoic acid; L-alanine-D-glutamate-meso-2,6-diaminoheptanedioate; 3'-UMP; 4-Hydroxybenzoate; L-Alanine; Chloride; L-Arabinose; 4-Aminobutanoate; Acetaldehyde; Acetate; Choline; N-Acetylneuraminate; Phosphate; Adenosine; Inosine; Ammonium; L-Malate; D-Alanyl-D-alanine; L-Asparagine; L-Cysteine; D-Alanine; L-Glutamine; Glycine; L-Threonine; L-Arginine; Allantoin; Cys-Gly; Maltose; Maltotriose; Starch n=1200 repeat units (300 repeat units amylose, 900 repeat units amylopectin, corresponds to potatoe starch); Amylose (n=300 repeat units, alpha-1,4-glc); D Arabinose; Fe3+; L-Aspartate; L-Phenylalanine; Potassium; Cellobiose; Methanol; Butyrate (n-C4:0); Calcium; Cellulose (n=4 repeating units); Choline sulfate; Magnesium; Mn2+; Co2+; Zinc; Succinate; CO2; Cu2+; L-Cystathionine; L-Glutamate; Cytidine; Deoxyadenosine; Deoxyinosine; Decanoate (n-C10:0); Deoxycytidine; Deoxyguanosine; Deoxyribose; D-Serine; Deoxyuridine; Celluose (n=500 repeating units, beta-1,4 glc); Phosphoethanolamine KDO(2)-lipid (A); D-Galacturonate; Tetradecanoate (n-C14:0); Ethanol; H2; Fe2+; Enterochelin; Fe-enterobactin; Folate; L-Fucose; Fumarate; D-Galactose; Galactomannan(n=4 repeat units mannose, alpha-1,4 man); Galactomannan (n=600 repeat units mannose, alpha-1,4 man); Galactomannan(n=6 repeat units mannose, alpha-1,4 man); Galactitol; Glucomannan (n=4 repeat units, glc beta-1,4 man); Glucomannan (n=600 repeat units, glc beta-1,4 man); Glucomannan (n=6 repeat units, glc beta-1,4 man); D-Glucuronate; Beta-1,3/1,4-glucan (Barley, n=1500, Glc beta1->3,4 Glc); Beta-1,3/1,4-glucan (Barley, n=6, Glc beta1->3,4 Glc); Beta-1,3/1,4-glucan (Barley, n=4, Glc beta1->3,4 Glc); Glycerol 3-phosphate; Glycolate; Glycogen (n=1500 repeat units) (glc alpha 1,4/6 glc); Glycerol; 4-Amino-4-deoxy-L-arabinose modified core oligosaccharide lipid A (G. metallireducens, variant 2); Guanosine; Guanine; Hydrogen sulfide; 3-hydroxycinnamic acid; Protoheme; 4-Hydroxyphenylacetate; 3-(3-hydroxy-phenyl)propionate; Isocitrate; L-Isoleucine; Myo-Inositol; Alpha L Arabinan; Lactose; L-alanine-D-glutamate; L-Lactate; Laminaribiose; Laminarin (n=30 repeat units, beta -1,3 glc); L-Lyxose; Maltoheptaose; Maltohexaose; Mannotetraose; Melibiose; L-Methionine Sulfoxide; L-methionine-R-sulfoxide; Undecaprenyl diphosphate; Nitrite; Nitrate; Nitric oxide; Uridine; Undecaprenyl diphosphate galactose-rhamnose-mannose-abequose-acetyl; Octanoate (n-C8:0); Phenylacetic acid; Phosphoenolpyruvate; Propionate (n-C3:0); L-Prolinylglycine; Pullulan (n=1200 repeat units, alpha-1,4 and alph-1,6 bounds); Pyridoxal; Sulfate; L-Valine; Raffinose; Spermidine; Urea; L-Rhamnose; Salmochelin-S4-Fe-III; Salmochelin-S4; D-Sorbitol; D-tartrate; Thymidine; Toluene; Undecaprenyl phosphate; Xanthosine; Xylan (4 backbone units, 1 glcur side chain); Xylotriose.

Boundary reactions, extracellular space, both ways: D-Xylose; Xylobiose.

Boundary reactions, cytosol, leaves the system: 4-Hydroxy-benzyl alcohol; 5'-deoxyribose; (2R,4S)-2-methyl-2,3,3,4-tetrahydroxytetrahydrofuran.